Path2Models BMID000000142308: Butirosin and neomycin biosynthesis
Organism: Streptococcus pneumoniae serotype 14 (strain INV200)
1 reaction and 1 gene.
The model assigns no subsystems; reactions are grouped by the KEGG pathway of their KEGG reaction, so a group may be only a fragment of its pathway. Arrows are two-way because the pipeline did not curate directions.

1. ATP:D-glucose 6-phosphotransferase, EC 2.7.1.1, 2.7.1.2
   H(+) + beta-D-glucose 6-phosphate(2-) + ADP <-> ATP + D-glucopyranose  (intracellular)
   Genes: SPNINV200_05900